A KEGG organism pathway
Organism: Serratia plymuthica 4Rx13 (Prokaryotes > Bacteria > Enterobacteria > Serratia)
Projected from a reference pathway through KEGG orthologs, so not all of it need apply to this organism.

Reactions
* Urea => Urea-1-carboxylate. ATP + Urea + HCO3- <=> ADP + Orthophosphate + Urea-1-carboxylate (R00774, EC 6.3.4.6). Catalysed by urea/guanidine carboxylase: accA1 (SOD_c13050).
* Urea-1-carboxylate => CO2. Urea-1-carboxylate + H2O <=> 2 CO2 + 2 Ammonia (R00005, EC 3.5.1.54). Catalysed by allophanate hydrolase: atzF (SOD_c13040).
* ATP + Guanidine + HCO3- <=> ADP + Orthophosphate + Carboxyguanidine (R13626, EC 6.3.4.26). Catalysed by urea/guanidine carboxylase: accA1.

This pathway is Atrazine degradation - Serratia plymuthica 4Rx13.
KEGG pathway srl00791
Class: Metabolism > Xenobiotics biodegradation and metabolism
